Thiamine metabolism in Staphylococcus aureus subsp. aureus MW2
Subsystem of 196620.5 (emmamglass/PATHGENN), a genome-scale metabolic model of Staphylococcus aureus subsp. aureus MW2. It holds 9 reactions and 12 genes.
The model file names no subsystems; reactions are grouped by the subsystem or pathway that their identifiers have in BiGG, VMH, KEGG or MetaCyc, so a group may be only a fragment of its pathway.
Gene identifiers with a prefix, such as sam:MW2016, appear to be sequence matches in KEGG and can belong to other species.

- Toxopyrimidine + ATP <=> ADP + H+ + 4-Amino-5-phosphomethyl-2-methylpyrimidine in the cytosol. Hydroxymethylpyrimidine Kinase (Phosphorylating) (EC 2.7.1.49), encoded by sam:MW2016 or vhr:AL538_20305.
- 4-Amino-5-phosphomethyl-2-methylpyrimidine + ATP <=> ADP + 4-Amino-2-methyl-5-diphosphomethylpyrimidine in the cytosol. Hydroxymethylpyrimidine Phosphokinase (EC 2.7.4.7), encoded by sam:MW2016 or vhr:AL538_20305.
- 4-Methyl-5--2-phosphoethyl-thiazole + 4-Amino-2-methyl-5-diphosphomethylpyrimidine + H+ <=> Thiamine phosphate + PPi in the cytosol. Tmp-Ppase (EC 2.5.1.3), encoded by sam:MW2014.
- H2O + Thiamine phosphate => Thiamin + Phosphate + H+ in the cytosol. Rxnqt-4191.D (EC 3.1.3.-, 3.1.3.100, 3.1.3.2), encoded by sam:MW2547 or sau:SA1064 or mle:ML0791 or psuu:Psuf_007680 or llm:llmg_1854.
- ATP + Thiamin <=> AMP + TPP + H+ in the cytosol. Thiamine Pyrophosphokinase (EC 2.7.6.2), encoded by sam:MW1106.
- H2O + TPP <=> Phosphate + H+ + Thiamine phosphate in the cytosol. Thiamin Diphosphate Phosphohydrolase (EC 3.6.1.15), encoded by sau:SA1064 or mle:ML0791 or psuu:Psuf_007680.
- ADP + Thiamine phosphate => ATP + Thiamin in the cytosol. ATP:thiamine phosphotransferase (EC 2.7.1.89), encoded by ooi:A6A10_01560.
- 4-Methyl-5--2-hydroxyethyl-thiazole + ATP <=> ADP + H+ + 4-Methyl-5--2-phosphoethyl-thiazole in the cytosol. Hydroxyethylthiazole Kinase (EC 2.7.1.50), encoded by sam:MW2015.
- Toxopyrimidine + 4-Methyl-5--2-hydroxyethyl-thiazole => H2O + Thiamin in the cytosol. Thiamin Hydrolase (EC 3.5.99.2), encoded by sau:SA1897.

Genes: sam:MW2014, sam:MW2547, sau:SA1064, mle:ML0791, psuu:Psuf_007680, llm:llmg_1854, sam:MW2016, vhr:AL538_20305, sam:MW1106, sam:MW2015, ooi:A6A10_01560, sau:SA1897